One subsystem of The Consensus Genome-Scale Metabolic Model of Yeast (SandraCastilloPriego/CarveFungi), a genome-scale metabolic model of Saccharomyces cerevisiae S288C: 30 reactions and 6 genes.

1. 1D-myo-inositol 1-phosphate transport
   1D-myo-inositol 1-phosphate [endoplasmic reticulum] <-> 1D-myo-inositol 1-phosphate [cytoplasm]

2. ADP transport
   ADP [cytoplasm] <-> ADP [endoplasmic reticulum]

3. ATP transport
   ATP [cytoplasm] <-> ATP [endoplasmic reticulum]

4. CO2 transport
   CO2 [cytoplasm] <-> CO2 [endoplasmic reticulum]

5. coenzyme A transport
   CoA [cytoplasm] <-> CoA [endoplasmic reticulum]

6. dolichol phosphate transport
   dolichyl phosphate [cytoplasm] <-> dolichyl phosphate [endoplasmic reticulum]

7. ergosta-5,6,22,24,(28)-tetraen-3beta-ol transport
   ergosta-5,7,22,24(28)-tetraen-3beta-ol [cytoplasm] <-> ergosta-5,7,22,24(28)-tetraen-3beta-ol [endoplasmic reticulum]

8. ergosterol transport
   ergosterol [endoplasmic reticulum] <-> ergosterol [cytoplasm]

9. H+ diffusion
   H+ [cytoplasm] <-> H+ [endoplasmic reticulum]

10. hexacosanoyl-CoA transport
   hexacosanoyl-CoA [cytoplasm] <-> hexacosanoyl-CoA [endoplasmic reticulum]

11. L-serine transport
   L-serine [cytoplasm] <-> L-serine [endoplasmic reticulum]
   Genes: GAP1

12. mannan transport
   mannan [cytoplasm] <-> mannan [endoplasmic reticulum]

13. NADP(+) transport
   NADP(+) [cytoplasm] <-> NADP(+) [endoplasmic reticulum]

14. NADPH transport
   NADPH [cytoplasm] <-> NADPH [endoplasmic reticulum]

15. O2 transport
   oxygen [cytoplasm] <-> oxygen [endoplasmic reticulum]

16. palmitoyl-CoA transport
   palmitoyl-CoA [cytoplasm] <-> palmitoyl-CoA [endoplasmic reticulum]

17. squalene transport
   squalene [cytoplasm] <-> squalene [endoplasmic reticulum]

18. squalene-2,3-epoxide transport
   (S)-2,3-epoxysqualene [endoplasmic reticulum] <-> (S)-2,3-epoxysqualene [cytoplasm]

19. tetracosanoyl-CoA transport
   tetracosanoyl-CoA [cytoplasm] <-> tetracosanoyl-CoA [endoplasmic reticulum]

20. water diffusion
   H2O [cytoplasm] <-> H2O [endoplasmic reticulum]
   Genes: AQY2 or AQY1

21. long-chain base transport
   long-chain base backbone [endoplasmic reticulum] -> long-chain base backbone [cytoplasm]
   Note: pseudo-reaction part of the SLIMEr formalism (PR #112); units in mg/gDWh

22. long-chain base phosphate transport
   long-chain base phosphate backbone [endoplasmic reticulum] -> long-chain base phosphate backbone [cytoplasm]
   Note: pseudo-reaction part of the SLIMEr formalism (PR #112); units in mg/gDWh

23. Manganese-transporting ATPase 1 (EC 3.6.3.-)
   ATP [cytoplasm] + H2O [cytoplasm] + Mn(2+) [cytoplasm] <-> ADP [cytoplasm] + H+ [cytoplasm] + phosphate [cytoplasm] + Mn(2+) [endoplasmic reticulum]
   Genes: SPF1
   Note: added after new annotation (PR #142)

24. Zinc transporter YKE4
   Zn(2+) [cytoplasm] <-> Zn(2+) [endoplasmic reticulum]
   Genes: YKE4
   Note: added after new annotation (PR #142)

25. Putative sulfate transporter YPR003C
   sulphate [cytoplasm] <-> sulphate [endoplasmic reticulum]
   Genes: YPR003C
   Note: added after new annotation (PR #142)

26. acetate transport
   acetate [cytoplasm] <-> acetate [endoplasmic reticulum]
   Note: added after Gapfilling (PR #185); rhea:27814; unknown transporter

27. O-phosphoethanolamine transport
   H+ [cytoplasm] + O-phosphoethanolamine [cytoplasm] <-> H+ [endoplasmic reticulum] + O-phosphoethanolamine [endoplasmic reticulum]
   Note: added after Gapfilling (PR #185); seed:rxn05716; unknown transporter

28. UMP transport
   UMP [cytoplasm] <-> UMP [endoplasmic reticulum]
   Note: added after Gapfilling (PR #185); rhea:27926; unknown transporter

29. glutathione transport
   glutathione [cytoplasm] <-> glutathione [endoplasmic reticulum]
   Note: added after Gapfilling (PR #185); seed:rxn08677; unknown transporter

30. UDP-D-glucose transport
   UDP-D-glucose [cytoplasm] <-> UDP-D-glucose [endoplasmic reticulum]
   Note: added after Gapfilling (PR #185); seed:rxn09353; unknown transporter

Genes: GAP1, AQY2, AQY1, SPF1, YKE4, YPR003C

Subsystem: Transport [c, er]